KBase model GCF_000196615.1: Alternate Carbon Metabolism
Organism: Erwinia billingiae Eb661
7 reactions and 8 genes.
The model file names no subsystems; reactions are grouped by the subsystem or pathway that their identifiers have in BiGG, VMH, KEGG or MetaCyc, so a group may be only a fragment of its pathway.

1. Lactose galactohydrolase (rxn00816_c0), EC 3.2.1.108, 3.2.1.23
   H2O + LACT <=> D-Glucose + Galactose  (cytosol)
   Genes: EBC_RS06155 and EBC_RS06410

2. Amylomaltase (maltohexaose) (rxn08129_c0), EC 2.4.1.25
   Maltose + Maltohexaose <=> D-Glucose + Maltoheptaose  (cytosol)
   Genes: malQ [EBC_RS22760] and malQ [EBC_RS24020]

3. Maltodextrin phosphorylase (maltoheptaose) (rxn08943_c0)
   Phosphate + Maltoheptaose <=> Glucose-1-phosphate + Maltohexaose  (cytosol)
   Genes: malP [EBC_RS22765] and malP [EBC_RS24025]

4. Maltodextrin phosphorylase (maltopentaose) (rxn08941_c0)
   Phosphate + Maltopentaose <=> Glucose-1-phosphate + Maltotetraose  (cytosol)
   Genes: malP [EBC_RS22765] and malP [EBC_RS24025]

5. Maltodextrin phosphorylase (maltohexaose) (rxn08942_c0)
   Phosphate + Maltohexaose <=> Glucose-1-phosphate + Maltopentaose  (cytosol)
   Genes: malP [EBC_RS22765] and malP [EBC_RS24025]

6. D-Mannitol-1-phosphate:NAD+ 5-oxidoreductase (rxn00546_c0), EC 1.1.1.17
   NAD + D-mannitol-1-phosphate <=> NADH + H+ + D-fructose-6-phosphate  (cytosol)
   Genes: mtlD [EBC_RS24265]

7. Arbutin 6-phosphate glucohydrolase (rxn08025_c0), EC 3.2.1.86
   H2O + Arbutin-6P <=> D-glucose-6-phosphate + Quinol  (cytosol)
   Genes: EBC_RS04875 and EBC_RS19915 and EBC_RS21605

Genes: EBC_RS06155, EBC_RS06410, malP, mtlD, EBC_RS04875, EBC_RS19915, EBC_RS21605, malQ